671223.3 (emmamglass/ProbioticsAndWomensHealth): genome-scale metabolic model of Cutibacterium modestum
File 671223.3.sbml in the GitHub repository emmamglass/ProbioticsAndWomensHealth.

The model has 1137 reactions, 1220 metabolites and 932 genes. Metabolites by compartment: cytosol 1171, extracellular 49.
The model file names no subsystems; reactions are grouped by the subsystem or pathway that their identifiers have in BiGG, VMH, KEGG or MetaCyc, so a group may be only a fragment of its pathway.

Subsystems (reactions, genes):
- Reactions with no subsystem: 92, 122
- Purine metabolism: 81, 70
- Pyrimidine metabolism: 68, 54
- Exchange and demand reactions: 50, 0
- Porphyrin and chlorophyll metabolism: 42, 55
- Transport: 42, 0
- Fatty acid biosynthesis: 35, 14
- Glycolysis / Gluconeogenesis: 28, 59
- Arginine and proline metabolism: 28, 30
- Cysteine and methionine metabolism: 26, 31
- Glycine, serine and threonine metabolism: 23, 34
- Starch and sucrose metabolism: 19, 31
- Galactose metabolism: 19, 25
- Ubiquinone and other terpenoid-quinone biosynthesis: 18, 19
- Alanine, aspartate and glutamate metabolism: 18, 27
- Pentose phosphate pathway: 18, 35
- Nicotinate and nicotinamide metabolism: 17, 20
- Fructose and mannose metabolism: 17, 35
- Phenylalanine, tyrosine and tryptophan biosynthesis: 17, 19
- Amino sugar and nucleotide sugar metabolism: 17, 28
- Glycerophospholipid metabolism: 16, 18
- Pentose and glucuronate interconversions: 16, 19
- Valine, leucine and isoleucine biosynthesis: 16, 9
- Histidine metabolism: 15, 19
- One carbon pool by folate: 15, 12
- Valine, leucine and isoleucine degradation: 14, 12
- Folate biosynthesis: 13, 15
- Pantothenate and CoA biosynthesis: 13, 12
- Phenylalanine metabolism: 13, 22
- Citrate cycle (TCA cycle): 12, 19
- Terpenoid backbone biosynthesis: 12, 10
- Tyrosine metabolism: 11, 10
- Drug metabolism - other enzymes: 11, 16
- Pyruvate metabolism: 11, 17
- Lysine biosynthesis: 10, 17
- Thiamine metabolism: 10, 13
- Riboflavin metabolism: 10, 13
- Glyoxylate and dicarboxylate metabolism: 10, 29
- Glutathione metabolism: 8, 7
- Vitamin B6 metabolism: 8, 9
- Glycerolipid metabolism: 8, 17
- Tryptophan metabolism: 8, 8
- Methane metabolism: 7, 10
- Selenocompound metabolism: 7, 21
- Inositol phosphate metabolism: 7, 10
- Fatty acid elongation: 7, 2
- Propanoate metabolism: 6, 13
- Peptidoglycan biosynthesis: 6, 6
- Limonene and pinene degradation: 6, 2
- Nitrogen metabolism: 6, 9
- Sphingolipid metabolism: 6, 12
- Fatty Acid Degradation: 6, 12
- Glucosinolate biosynthesis: 6, 2
- Drug metabolism - cytochrome P450: 6, 7
- Chloroalkane and chloroalkene degradation: 5, 9
- Chlorocyclohexane and chlorobenzene degradation: 5, 2
- Butanoate metabolism: 5, 4
- Biotin metabolism: 5, 6
- Sulfur metabolism: 4, 8
- Lysine degradation: 4, 5
- D-Arginine and D-ornithine metabolism: 4, 4
- Streptomycin biosynthesis: 4, 10
- D-Alanine metabolism: 3, 7
- Aminobenzoate degradation: 3, 5
- Biosynthesis of unsaturated fatty acids: 3, 5
- C5-Branched dibasic acid metabolism: 3, 3
- phytyl diphosphate biosynthesis: 3, 1
- Cyanoamino acid metabolism: 3, 6
- beta-Alanine metabolism: 3, 3
- alpha-Linolenic acid metabolism: 3, 1
- fatty acid beta-oxidation II (peroxisome): 3, 3
- staphyloxanthin biosynthesis: 3, 1
- D-Glutamine and D-glutamate metabolism: 3, 5
- Taurine and hypotaurine metabolism: 2, 2
- Aminoacyl-tRNA biosynthesis: 2, 4
- molybdenum cofactor biosynthesis: 2, 8
- Naphthalene degradation: 2, 7
- Ascorbate and aldarate metabolism: 2, 5
- Phenylpropanoid biosynthesis: 2, 6
- Metabolism of xenobiotics by cytochrome P450: 2, 7
- Carotenoid biosynthesis: 2, 1
- Carbon fixation in photosynthetic organisms: 2, 4
- Carbon fixation pathways in prokaryotes: 2, 2
- Caprolactam degradation: 2, 1
- capsaicin biosynthesis: 2, 0
- pyruvate fermentation to acetate and lactate I: 1, 7
- superpathway of cytosolic glycolysis (plants), pyruvate dehydrogenase and TCA cycle: 1, 5
- Lipoic acid metabolism: 1, 1
- glycerol degradation V: 1, 10
- Biosynthesis of type II polyketide products: 1, 1
- Styrene degradation: 1, 3
- Geraniol degradation: 1, 1
- unsaturated, even numbered fatty acid beta-oxidation: 1, 2
- beta-alanine biosynthesis II: 1, 5
- Glycosphingolipid biosynthesis - ganglio series: 1, 6
- ribose phosphorylation: 1, 1
- N-Glycan biosynthesis: 1, 2
- lactose degradation II: 1, 4
- Retinol metabolism: 1, 6
- Steroid hormone biosynthesis: 1, 1
- Butirosin and neomycin biosynthesis: 1, 1
- Flavone and flavonol biosynthesis: 1, 2
- trehalose degradation I (low osmolarity): 1, 1
- Penicillin and cephalosporin biosynthesis: 1, 1
- Biosynthesis of ansamycins: 1, 2
- Phosphonate and phosphinate metabolism: 1, 1
- superpathway of seleno-compound metabolism: 1, 2
- base-degraded thiamine salvage: 1, 1
- Bisphenol degradation: 1, 1
- Xylene degradation: 1, 1
- enterobacterial common antigen biosynthesis: 1, 1
- Benzoate degradation: 1, 1
- Polycyclic aromatic hydrocarbon degradation: 1, 1
- L-methionine biosynthesis IV (archaea): 1, 0
- iron reduction and absorption: 1, 0
- L-lysine biosynthesis I: 1, 0
- 1,3-propanediol biosynthesis (engineered): 1, 0
- nitrite-dependent anaerobic methane oxidation: 1, 0

Biomass reaction Biomass Reaction: 0.4 Protein biosynthesis + 0.15 RNA transcription + 0.05 DNA replication + 0.05 Lipid + 0.2 Cofactor Pool + 20 H2O + 20 ATP => Biomass + 20 ADP + 20 Phosphate